Organism: Escherichia coli (strain UTI89 / UPEC)
Category: Metabolite Pathway / Metabolic
Propagated by homology from SMP0641502

Summary
Phospholipids are membrane components in E. coli. The major phospholipids of E. coli are phosphatidylethanolamine, phosphatidylglycerol, and cardiolipin. All phospholipids contain sn-glycerol-3-phosphate esterified with fatty acids at the sn-1 and sn-2 positions. The reaction starts from a glycerone phosphate (dihydroxyacetone phosphate) produced in glycolysis. The glycerone phosphate is transformed into an sn-glycerol 3-phosphate (glycerol 3 phosphate) by NADPH-driven glycerol-3-phosphate dehydrogenase. sn-Glycerol 3-phosphate is transformed to a 1-acyl-sn-glycerol 3-phosphate (lysophosphatidic acid). This can be achieved by an sn-glycerol-3-phosphate acyltransferase that interacts either with a long-chain acyl-CoA or with an acyl-[acp]. The 1-acyl-sn-glycerol 3-phosphate is transformed into a 1,2-diacyl-sn-glycerol 3-phosphate (phosphatidic acid) through a 1-acylglycerol-3-phosphate O-acyltransferase. This compound is then converted into a CPD-diacylglycerol through a CTP phosphatidate cytididyltransferase. CPD-diacylglycerol can be transformed either into an L-1-phosphatidylserine or an L-1-phosphatidylglycerol-phosphate through a phosphatidylserine synthase or a phosphatidylglycerophosphate synthase, respectively. The L-1-phosphatidylserine transforms into L-1-phosphatidylethanolamine through a phosphatidylserine decarboxylase. On the other hand, L-1-phosphatidylglycerol-phosphate gets transformed into an L-1-phosphatidyl-glycerol through a phosphatidylglycerophosphatase. These 2 products combine to produce a cardiolipin and an ethanolamine. The L-1 phosphatidyl-glycerol can also interact with cardiolipin synthase resulting in a glycerol and a cardiolipin.

Pathway: Cardiolipin Biosynthesis CL(17:0cycw7/10:0(3-OH)/10:0/10:0) (SMP0670411)